Pantothenate and CoA biosynthesis in Pseudodesulfovibrio mercurii
Subsystem of KBase model GCF_000189295.2, a genome-scale metabolic model of Pseudodesulfovibrio mercurii. It holds 12 reactions and 8 genes.
The model file names no subsystems; reactions are grouped by the subsystem or pathway that their identifiers have in BiGG, VMH, KEGG or MetaCyc, so a group may be only a fragment of its pathway.

- CoA + apo-ACP ⇌ Adenosine 3-5-bisphosphate + ACP in the cytosol. CoA:apo-[acyl-carrier-protein] pantetheinephosphotransferase (EC 2.7.8.-, 2.7.8.7), encoded by DND132_RS01830. KEGG R01625.
- Adenosine 3-5-bisphosphate + 2 H+ + Phosphopantetheine → H2O + CoA in the cytosol. acyl carrier protein synthase, mitochondrial, no gene assigned.
- ATP + PAN ⇌ ADP + H+ + 4-phosphopantothenate in the cytosol. ATP:pantothenate 4'-phosphotransferase (EC 2.7.1.33), encoded by DND132_RS12520. KEGG R03018.
- CTP + L-Cysteine + 4-phosphopantothenate → PPi + CMP + 2 H+ + (R)-4'-Phosphopantothenoyl-L-cysteine in the cytosol. (R)-4'-Phosphopantothenate:L-cysteine ligase (EC 6.3.2.5), encoded by DND132_RS11430. KEGG R04231.
- H+ + (R)-4'-Phosphopantothenoyl-L-cysteine → CO2 + Phosphopantetheine in the cytosol. N-[(R)-4'-Phosphopantothenoyl]-L-cysteine carboxy-lyase (EC 4.1.1.36), encoded by DND132_RS11430. KEGG R03269.
- ATP + Phosphopantetheine ⇌ PPi + Dephospho-CoA in the cytosol. ATP:pantetheine-4'-phosphate adenylyltransferase (EC 2.7.7.3), encoded by DND132_RS01550. KEGG R03035.
- ATP + Dephospho-CoA → ADP + CoA + H+ in the cytosol. ATP:dephospho-CoA 3'-phosphotransferase (EC 2.7.1.24), no gene assigned. KEGG R00130.
- ATP + L-Cysteine + 4-phosphopantothenate → PPi + AMP + 2 H+ + (R)-4'-Phosphopantothenoyl-L-cysteine in the cytosol. (R)-4'-Phosphopantothenate:L-cysteine ligase (EC 6.3.2.5, 6.3.2.51), encoded by DND132_RS11430. KEGG R04230.
- NADP + Pantoate ⇌ NADPH + H+ + 2-Dehydropantoate in the cytosol. (R)-Pantoate:NADP+ 2-oxidoreductase (EC 1.1.1.169), encoded by DND132_RS01630 and DND132_RS06450. KEGG R02472.
- H2O + 3-Methyl-2-oxobutanoate + 5-10-Methylenetetrahydrofolate ⇌ Tetrahydrofolate + 2-Dehydropantoate in the cytosol. 5,10-Methylenetetrahydrofolate:3-methyl-2-oxobutanoate hydroxymethyltransferase (EC 2.1.2.11), encoded by DND132_RS09060. KEGG R01226.
- NADPH + H+ + ALCTT ⇌ NADP + 2,3-Dihydroxy-isovalerate in the cytosol. 2,3-Dihydroxy-3-methylbutanoate:NADP+ oxidoreductase (isomerizing) (EC 1.1.1.86), encoded by DND132_RS01630 and DND132_RS06450. KEGG R03051.
- 2,3-Dihydroxy-isovalerate → H2O + 3-Methyl-2-oxobutanoate in the cytosol. 2,3-Dihydroxy-3-methylbutanoate hydro-lyase (EC 4.2.1.9), encoded by DND132_RS08755. KEGG R01209.

Genes: DND132_RS11430, DND132_RS08755, DND132_RS01550, DND132_RS01830, DND132_RS12520, DND132_RS01630, DND132_RS06450, DND132_RS09060